One subsystem of The Consensus Genome-Scale Metabolic Model of Yeast (hongzhonglu/digital_cell_course), a genome-scale metabolic model of Saccharomyces cerevisiae S288C: 11 reactions and 19 genes.

1. 5-aminolevulinate synthase, EC 2.3.1.37
   H+ + L-glycine + succinyl-CoA → 5-aminolevulinate + CO2 + CoA  (mitochondrion)
   Genes: HEM1 [YDR232W]

2. porphobilinogen synthase, EC 4.2.1.24
   2 5-aminolevulinate → H+ + 2 H2O + porphobilinogen  (cytoplasm)
   Genes: HEM2 [YGL040C]

3. hydroxymethylbilane synthase, EC 2.5.1.61
   H2O + 4 porphobilinogen → 4 ammonium + preuroporphyrinogen  (cytoplasm)
   Genes: HEM3 [YDL205C]

4. uroporphyrinogen-III synthase, EC 4.2.1.75
   preuroporphyrinogen → H2O + uroporphyrinogen III  (cytoplasm)
   Genes: HEM4 [YOR278W]

5. uroporphyrinogen decarboxylase (uroporphyrinogen III), EC 4.1.1.37
   4 H+ + uroporphyrinogen III → 4 CO2 + coproporphyrinogen III  (cytoplasm)
   Genes: HEM12 [YDR047W]

6. coproporphyrinogen oxidase (O2 required), EC 1.3.3.3
   coproporphyrinogen III + 2 H+ + oxygen → 2 CO2 + 2 H2O + protoporphyrinogen  (cytoplasm)
   Genes: HEM13 [YDR044W]

7. protoporphyrinogen oxidase, EC 1.3.3.4
   3 oxygen + 2 protoporphyrinogen → 6 H2O + 2 protoporphyrin  (mitochondrion)
   Genes: HEM14 [YER014W]

8. ferrochelatase, EC 4.99.1.1
   iron(2+) + protoporphyrin → ferroheme b + 2 H+  (mitochondrion)
   Genes: HEM15 [YOR176W]

9. Heme O synthase, EC 2.5.1.-
   farnesyl diphosphate + ferroheme b + H2O → diphosphate + heme o  (mitochondrion)
   Genes: COX10 [YPL172C]
   Evidence: PMID 11788607

10. heme O monooxygenase, EC 1.18.1.6
   heme o + NADH + oxygen → H2O + heme a + NAD  (mitochondrion)
   Genes: COX15 [YER141W] or (ARH1 [YDR376W] and YAH1 [YPL252C])
   Evidence: PMID 11788607

11. Fe(II):NADP+ oxidoreductase, EC 1.16.1.7
   NADPH [cytoplasm] + 2 iron(3+) [extracellular] ⇌ H+ [cytoplasm] + 2 iron(2+) [cytoplasm] + NADP(+) [cytoplasm]
   Genes: FRE8 [YLR047C] or FRE2 [YKL220C] or FRE1 [YLR214W] or FRE4 [YNR060W] or FRE7 [YOL152W] or FRE3 [YOR381W] or FRE5 [YOR384W]
   Note: added after new annotation (PR #142)

Subsystem: Porphyrin and chlorophyll metabolism